A KEGG organism pathway
Organism: Bordetella bronchiseptica MO149 (Prokaryotes > Bacteria > Betaproteobacteria > Bordetella)
Derived from the reference map by orthology, which does not show that the pathway is active here.

Reaction sequence 1
1. D-Fructose 6-phosphate => D-Glucosamine 6-phosphate. L-Glutamine + D-Fructose 6-phosphate <=> L-Glutamate + D-Glucosamine 6-phosphate (R00768, EC 2.6.1.16). Catalysed by glutamine---fructose-6-phosphate transaminase (isomerizing): glmS (BN115_4479).
2. D-Glucosamine 6-phosphate => alpha-D-Glucosamine 1-phosphate. alpha-D-Glucosamine 1-phosphate <=> D-Glucosamine 6-phosphate (R02060, EC 5.4.2.10). Catalysed by phosphoglucosamine mutase: mrsA (BN115_1420).
3. alpha-D-Glucosamine 1-phosphate => N-Acetyl-alpha-D-glucosamine 1-phosphate. Acetyl-CoA + alpha-D-Glucosamine 1-phosphate <=> CoA + N-Acetyl-alpha-D-glucosamine 1-phosphate (R05332, EC 2.3.1.157). Catalysed by bifunctional UDP-N-acetylglucosamine pyrophosphorylase / glucosamine-1-phosphate N-acetyltransferase: glmU (BN115_4486).
4. N-Acetyl-alpha-D-glucosamine 1-phosphate => UDP-N-acetyl-alpha-D-glucosamine. UTP + N-Acetyl-alpha-D-glucosamine 1-phosphate <=> Diphosphate + UDP-N-acetyl-alpha-D-glucosamine (R00416, EC 2.7.7.23). Catalysed by bifunctional UDP-N-acetylglucosamine pyrophosphorylase / glucosamine-1-phosphate N-acetyltransferase: glmU.
5. UDP-N-acetyl-alpha-D-glucosamine => UDP-N-acetyl-3-(1-carboxyvinyl)-D-glucosamine. Phosphoenolpyruvate + UDP-N-acetyl-alpha-D-glucosamine <=> UDP-N-acetyl-3-(1-carboxyvinyl)-D-glucosamine + Orthophosphate (R00660, EC 2.5.1.7). Catalysed by UDP-N-acetylglucosamine 1-carboxyvinyltransferase: BN115_1508, murA (BN115_4521).
6. UDP-N-acetyl-3-(1-carboxyvinyl)-D-glucosamine => UDP-N-acetylmuramate. UDP-N-acetylmuramate + NAD+ <=> UDP-N-acetyl-3-(1-carboxyvinyl)-D-glucosamine + NADH + H+ (R03191, EC 1.3.1.98). Catalysed by UDP-N-acetylmuramate dehydrogenase: murB (BN115_3621). Alternatively: UDP-N-acetylmuramate + NADP+ <=> UDP-N-acetyl-3-(1-carboxyvinyl)-D-glucosamine + NADPH + H+ (R03192, EC 1.3.1.98). Catalysed by UDP-N-acetylmuramate dehydrogenase: murB.

Reaction sequence 2
1. Sedoheptulose 7-phosphate <=> D-glycero-beta-D-manno-Heptose 7-phosphate (R05645, EC 5.3.1.28). Catalysed by D-sedoheptulose 7-phosphate isomerase: BN115_4193.
2. D-glycero-beta-D-manno-Heptose 7-phosphate => D-glycero-beta-D-manno-Heptose 1,7-bisphosphate. ATP + D-glycero-beta-D-manno-Heptose 7-phosphate <=> ADP + D-glycero-beta-D-manno-Heptose 1,7-bisphosphate (R05646, EC 2.7.1.167). Catalysed by D-glycero-beta-D-manno-heptose-7-phosphate kinase: rfaE (BN115_3251).
3. D-glycero-beta-D-manno-Heptose 1,7-bisphosphate => D-glycero-beta-D-manno-Heptose 1-phosphate. D-glycero-beta-D-manno-Heptose 1,7-bisphosphate + H2O <=> D-glycero-beta-D-manno-Heptose 1-phosphate + Orthophosphate (R05647, EC 3.1.3.82). Catalysed by D-glycero-D-manno-heptose 1,7-bisphosphate phosphatase: BN115_3780.
4. D-glycero-beta-D-manno-Heptose 1-phosphate => ADP-D-glycero-beta-D-manno-heptose. ATP + D-glycero-beta-D-manno-Heptose 1-phosphate <=> Diphosphate + ADP-D-glycero-beta-D-manno-heptose (R05644, EC 2.7.7.70). Catalysed by D-glycero-beta-D-manno-heptose 1-phosphate adenylyltransferase: BN115_4139.
5. ADP-D-glycero-beta-D-manno-heptose <=> ADP-L-glycero-beta-D-manno-heptose (R05176, EC 5.1.3.20). Catalysed by ADP-L-glycero-D-manno-heptose 6-epimerase: rfaD (BN115_3250).

Reaction sequence 3
1. UDP-N-acetyl-alpha-D-glucosamine => UDP-N-acetyl-2-amino-2-deoxy-D-glucuronate. UDP-N-acetyl-alpha-D-glucosamine + 2 NAD+ + H2O <=> UDP-N-acetyl-2-amino-2-deoxy-D-glucuronate + 2 NADH + 2 H+ (R00421, EC 1.1.1.136). Catalysed by UDP-N-acetyl-D-glucosamine/UDP-N-acetyl-D-galactosamine dehydrogenase: wbpO (BN115_0845), wbpO (BN115_2219).
2. UDP-N-acetyl-2-amino-2-deoxy-D-glucuronate => UDP-2-acetamido-2-deoxy-alpha-D-ribo-hex-3-uluronate. UDP-N-acetyl-2-amino-2-deoxy-D-glucuronate + NAD+ <=> UDP-2-acetamido-2-deoxy-alpha-D-ribo-hex-3-uluronate + NADH + H+ (R10140, EC 1.1.1.335). Catalysed by UDP-N-acetyl-2-amino-2-deoxyglucuronate dehydrogenase: wlbA (BN115_0144).
3. UDP-2-acetamido-2-deoxy-alpha-D-ribo-hex-3-uluronate => UDP-2-acetamido-3-amino-2,3-dideoxy-alpha-D-glucuronate. UDP-2-acetamido-2-deoxy-alpha-D-ribo-hex-3-uluronate + L-Glutamate <=> UDP-2-acetamido-3-amino-2,3-dideoxy-alpha-D-glucuronate + 2-Oxoglutarate (R10141, EC 2.6.1.98). Catalysed by UDP-2-acetamido-2-deoxy-ribo-hexuluronate aminotransferase: wlbC (BN115_0142).
4. UDP-2-acetamido-3-amino-2,3-dideoxy-alpha-D-glucuronate => UDP-2,3-diacetamido-2,3-dideoxy-alpha-D-glucuronate. Acetyl-CoA + UDP-2-acetamido-3-amino-2,3-dideoxy-alpha-D-glucuronate <=> CoA + UDP-2,3-diacetamido-2,3-dideoxy-alpha-D-glucuronate (R10100, EC 2.3.1.201). Catalysed by UDP-2-acetamido-3-amino-2,3-dideoxy-glucuronate N-acetyltransferase: wlbB (BN115_0143).
5. UDP-2,3-diacetamido-2,3-dideoxy-alpha-D-glucuronate <=> UDP-2,3-diacetamido-2,3-dideoxy-alpha-D-mannuronate (R09600, EC 5.1.3.23). Catalysed by UDP-GlcNAc3NAcA epimerase: wlbD (BN115_0141).

Reaction sequence 4
1. D-Ribulose 5-phosphate => D-Arabinose 5-phosphate. D-Arabinose 5-phosphate <=> D-Ribulose 5-phosphate (R01530, EC 5.3.1.13). Catalysed by arabinose-5-phosphate isomerase: BN115_4178.
2. D-Arabinose 5-phosphate => 3-Deoxy-D-manno-octulosonate 8-phosphate. 3-Deoxy-D-manno-octulosonate 8-phosphate + Orthophosphate <=> Phosphoenolpyruvate + D-Arabinose 5-phosphate + H2O (R03254, EC 2.5.1.55). Catalysed by 2-dehydro-3-deoxyphosphooctonate aldolase (KDO 8-P synthase): kdsA (BN115_3377).
3. 3-Deoxy-D-manno-octulosonate 8-phosphate => 3-Deoxy-D-manno-octulosonate. 3-Deoxy-D-manno-octulosonate 8-phosphate + H2O <=> 3-Deoxy-D-manno-octulosonate + Orthophosphate (R03350, EC 3.1.3.45). Catalysed by 3-deoxy-D-manno-octulosonate 8-phosphate phosphatase (KDO 8-P phosphatase): BN115_4179.
4. 3-Deoxy-D-manno-octulosonate => CMP-3-deoxy-D-manno-octulosonate. CTP + 3-Deoxy-D-manno-octulosonate <=> Diphosphate + CMP-3-deoxy-D-manno-octulosonate (R03351, EC 2.7.7.38). Catalysed by 3-deoxy-manno-octulosonate cytidylyltransferase (CMP-KDO synthetase): BN115_3029.

Reaction sequence 5
1. UDP-N-acetyl-alpha-D-glucosamine => UDP-N-acetyl-2-amino-2-deoxy-D-glucuronate. Reaction R00421 (wbpO), as in step 1 of reaction sequence 3.
2. UDP-N-acetyl-2-amino-2-deoxy-D-glucuronate <=> UDP-N-acetyl-D-galactosaminuronic acid (R08706, EC 5.1.3.45). Catalysed by UDP-N-acetylglucosamine/UDP-N-acetyl-alpha-D-glucosaminouronate 4-epimerase: BN115_0846, wbpP (BN115_2220).
3. From the substrate of step 1: UDP-N-acetyl-alpha-D-glucosamine <=> UDP-N-acetyl-D-galactosamine (R00418, EC 5.1.3.7). Catalysed by UDP-N-acetylglucosamine/UDP-N-acetyl-alpha-D-glucosaminouronate 4-epimerase: BN115_0846, wbpP.
4. UDP-N-acetyl-D-galactosamine => UDP-N-acetyl-D-galactosaminuronic acid. UDP-N-acetyl-D-galactosamine + 2 NAD+ + H2O <=> UDP-N-acetyl-D-galactosaminuronic acid + 2 NADH + 2 H+ (R06894, EC 1.1.1.-). Catalysed by UDP-N-acetyl-D-glucosamine/UDP-N-acetyl-D-galactosamine dehydrogenase: wbpO.

Reaction sequence 6
1. 1,6-Anhydro-N-acetyl-beta-muramate => N-Acetylmuramic acid 6-phosphate. ATP + 1,6-Anhydro-N-acetyl-beta-muramate + H2O <=> ADP + N-Acetylmuramic acid 6-phosphate (R12755, EC 2.7.1.170). Catalysed by anhydro-N-acetylmuramic acid kinase: BN115_4028.
2. N-Acetylmuramic acid 6-phosphate => N-Acetylmuramate. N-Acetylmuramic acid 6-phosphate + H2O <=> N-Acetylmuramate + Orthophosphate (R11785, EC 3.1.3.105). Catalysed by N-acetyl-D-muramate 6-phosphate phosphatase: BN115_3264.
3. N-Acetylmuramate => N-Acetylmuramic acid alpha-1-phosphate. N-Acetylmuramate + ATP <=> N-Acetylmuramic acid alpha-1-phosphate + ADP (R11024, EC 2.7.1.221). Catalysed by N-acetylmuramate 1-kinase: BN115_3792.
4. N-Acetylmuramic acid alpha-1-phosphate => UDP-N-acetylmuramate. N-Acetylmuramic acid alpha-1-phosphate + UTP <=> UDP-N-acetylmuramate + Diphosphate (R11025, EC 2.7.7.99). Catalysed by N-acetyl-alpha-D-muramate 1-phosphate uridylyltransferase: BN115_3793.

Reaction sequence 7 (genes listed for only part of it)
1. D-Glucose 1-phosphate => dTDP-glucose. Reaction R02328. No gene is listed for this step.
2. dTDP-glucose => dTDP-4-oxo-6-deoxy-D-glucose. dTDP-glucose <=> dTDP-4-oxo-6-deoxy-D-glucose + H2O (R06513, EC 4.2.1.46). Catalysed by dTDP-glucose 4,6-dehydratase: rfbB (BN115_0164), BN115_4478.
3. dTDP-4-oxo-6-deoxy-D-glucose <=> dTDP-4-dehydro-beta-L-rhamnose (R06514, EC 5.1.3.13). Catalysed by dTDP-4-dehydrorhamnose 3,5-epimerase: rfbC (BN115_0162).
4. dTDP-4-dehydro-beta-L-rhamnose => dTDP-L-rhamnose. dTDP-L-rhamnose + NADP+ <=> dTDP-4-dehydro-beta-L-rhamnose + NADPH + H+ (R02777, EC 1.1.1.133). Catalysed by dTDP-4-dehydrorhamnose reductase: rfbD (BN115_0163).

Reaction sequence 8 (genes listed for only part of it)
1. alpha-D-Glucose => alpha-D-Glucose 6-phosphate. Reaction R01786 or R02189. No gene is listed for this step.
2. alpha-D-Glucose 6-phosphate => D-Glucose 1-phosphate. D-Glucose 1-phosphate <=> alpha-D-Glucose 6-phosphate (R00959, EC 5.4.2.2). Catalysed by phosphomannomutase / phosphoglucomutase: pgm (BN115_0854), pgm (BN115_1702).
3. D-Glucose 1-phosphate => UDP-glucose. UTP + D-Glucose 1-phosphate <=> Diphosphate + UDP-glucose (R00289, EC 2.7.7.9). Catalysed by UTP--glucose-1-phosphate uridylyltransferase: BN115_3680.

Reaction sequence 9 (genes listed for only part of it)
1. Sedoheptulose 7-phosphate <=> D-glycero-alpha-D-manno-Heptose 7-phosphate (R09769, EC 5.3.1.28). Catalysed by D-sedoheptulose 7-phosphate isomerase: BN115_4193.
2. D-glycero-alpha-D-manno-Heptose 7-phosphate => D-glycero-alpha-D-manno-Heptose 1,7-bisphosphate. Reaction R09770. No gene is listed for this step.
3. D-glycero-alpha-D-manno-Heptose 1,7-bisphosphate => D-glycero-alpha-D-manno-Heptose 1-phosphate. D-glycero-alpha-D-manno-Heptose 1,7-bisphosphate + H2O <=> D-glycero-alpha-D-manno-Heptose 1-phosphate + Orthophosphate (R09771, EC 3.1.3.83). Catalysed by D-glycero-D-manno-heptose 1,7-bisphosphate phosphatase: BN115_3780.
4. D-glycero-alpha-D-manno-Heptose 1-phosphate => GDP-D-glycero-alpha-D-manno-heptose. Reaction R09772. No gene is listed for this step.

Further reactions
  UDP-N-acetyl-alpha-D-glucosamine => UDP-2-acetamido-4-dehydro-2,6-dideoxyglucose. UDP-N-acetyl-alpha-D-glucosamine <=> UDP-2-acetamido-4-dehydro-2,6-dideoxyglucose + H2O (R10266, EC 4.2.1.135). Catalysed by UDP-N-acetylglucosamine 4,6-dehydratase: wlbL (BN115_0134).
  CDP-4-dehydro-6-deoxy-D-glucose => CDP-4-dehydro-3,6-dideoxy-D-glucose. CDP-4-dehydro-3,6-dideoxy-D-glucose + NAD+ + H2O <=> CDP-4-dehydro-6-deoxy-D-glucose + NADH + H+ (R03391, EC 1.17.1.1). Catalysed by CDP-4-dehydro-6-deoxyglucose reductase, E3: ascD (BN115_1941), BN115_4318.
  CDP-4-dehydro-6-deoxy-D-glucose => CDP-4-dehydro-3,6-dideoxy-D-glucose. CDP-4-dehydro-3,6-dideoxy-D-glucose + NADP+ + H2O <=> CDP-4-dehydro-6-deoxy-D-glucose + NADPH + H+ (R03392, EC 1.17.1.1). Catalysed by CDP-4-dehydro-6-deoxyglucose reductase, E3: ascD, BN115_4318.
  D-Mannose 6-phosphate <=> D-Mannose 1-phosphate (R01818, EC 5.4.2.8). Catalysed by phosphomannomutase / phosphoglucomutase: pgm.
  UDP-glucose => UDP-glucuronate. UDP-glucose + H2O + 2 NAD+ <=> UDP-glucuronate + 2 NADH + 2 H+ (R00286, EC 1.1.1.22). Catalysed by UDPglucose 6-dehydrogenase: rkpK (BN115_4484).
  UDP-glucose <=> UDP-alpha-D-galactose (R00291, EC 5.1.3.2). Catalysed by UDP-glucose 4-epimerase: BN115_0126, wbmG (BN115_0128), wbmH (BN115_0129), BN115_3648.
  alpha-D-Glucose 6-phosphate <=> D-Fructose 6-phosphate (R13199, EC 5.3.1.9). Catalysed by glucose-6-phosphate isomerase: pgi (BN115_0853), pgi (BN115_1703).
  N-Acetyl-D-glucosamine => N-Acetyl-alpha-D-glucosamine 1-phosphate. N-Acetyl-D-glucosamine + ATP <=> N-Acetyl-alpha-D-glucosamine 1-phosphate + ADP (R08968, EC 2.7.1.162, 2.7.1.-). Catalysed by N-acetylmuramate 1-kinase: BN115_3792.

This pathway is Biosynthesis of nucleotide sugars - Bordetella bronchiseptica MO149.
KEGG pathway bbm01250
Class: Pathway map

Modules complete in this genome
  CMP-KDO biosynthesis, ribulose-5P => CMP-KDO (M00063)
  ADP-LDmanHep biosynthesis, sedoheptulose-7P => ADP-LDmanHep (M00064)
  UDP-GlcNAc biosynthesis, prokaryotes, Fru-6P => UDP-GlcNAc (M00909)
  UDP-MurNAc biosynthesis, Fru-6P => UDP-MurNAc (M00995)
  UDP-GalNAcA biosynthesis, UDP-GlcNAc => UDP-GalNAcA (M01036)
  UDP-ManNAc3NAcA biosynthesis, UDP-GlcNAc => UDP-ManNAc3NAcA (M01035)
  UDP-MurNAc biosynthesis, anhMurNAc => UDP-MurNAc (M00996)
